Purine synthesis in Butyricicoccus pullicaecorum 1.2
Subsystem of AGORA 1.03 Butyricicoccus pullicaecorum 1.2, a genome-scale metabolic model of Butyricicoccus pullicaecorum 1.2. It holds 11 reactions and 9 genes.

- N6-(1,2-Dicarboxyethyl)-AMP ⇌ AMP + Fumarate in the cytosol. adenylsuccinate lyase (EC 4.3.2.2), encoded by 1203606.4.peg.414.
- (S)-2-[5-Amino-1-(5-phospho-D-ribosyl)imidazole-4-carboxamido]succinate ⇌ 5-Amino-1-(5-Phospho-D-ribosyl)imidazole-4-carboxamide + Fumarate in the cytosol. adenylosuccinate lyase (EC 4.3.2.2), encoded by 1203606.4.peg.414.
- 10-Formyltetrahydrofolate + 5-Amino-1-(5-Phospho-D-ribosyl)imidazole-4-carboxamide ⇌ 5-Formamido-1-(5-phospho-D-ribosyl)imidazole-4-carboxamide + 5,6,7,8-Tetrahydrofolate in the cytosol. Phosphoribosylaminoimidazolecarboxamide Formyltransferase (EC 2.1.2.3), encoded by 1203606.4.peg.2085.
- Water + IMP ⇌ 5-Formamido-1-(5-phospho-D-ribosyl)imidazole-4-carboxamide in the cytosol. IMP Cyclohydrolase (EC 2.1.2.3, 3.5.4.10), encoded by 1203606.4.peg.2085.
- L-glutamine + Water + 5-Phospho-alpha-D-ribose 1-diphosphate → L-glutamate(1-) + Diphosphate + 5-Phospho-beta-D-ribosylamine in the cytosol. Glutamine Phosphoribosyldiphosphate Amidotransferase (EC 2.4.2.14), encoded by 1203606.4.peg.2089.
- ATP + Glycine + 5-Phospho-beta-D-ribosylamine → ADP + N1-(5-Phospho-D-ribosyl)glycinamide + proton + hydrogenphosphate in the cytosol. phosphoribosylglycinamide synthetase, encoded by 1203606.4.peg.2083.
- 10-Formyltetrahydrofolate + N1-(5-Phospho-D-ribosyl)glycinamide → N2-Formyl-N1-(5-phospho-D-ribosyl)glycinamide + proton + 5,6,7,8-Tetrahydrofolate in the cytosol. phosphoribosylglycinamide formyltransferase, irreversible, encoded by 1203606.4.peg.2087.
- ATP + N2-Formyl-N1-(5-phospho-D-ribosyl)glycinamide + L-glutamine + Water → ADP + 2-(Formamido)-N1-(5-phospho-D-ribosyl)acetamidine + L-glutamate(1-) + proton + hydrogenphosphate in the cytosol. Phosphoribosylformylglycinamidine Synthase (EC 6.3.5.3), encoded by 1203606.4.peg.1495.
- ATP + 2-(Formamido)-N1-(5-phospho-D-ribosyl)acetamidine → ADP + 5-amino-1-(5-phospho-D-ribosyl)imidazole + 2 proton + hydrogenphosphate in the cytosol. phosphoribosylaminoimidazole synthase (EC 6.3.3.1), encoded by 1203606.4.peg.2088.
- 5-amino-1-(5-phospho-D-ribosyl)imidazole + ATP + Bicarbonate → 5-amino-1-(5-phospho-D-ribosyl)imidazole-4-carboxylate + ADP + proton + hydrogenphosphate in the cytosol. Phosphoribosylaminoimidazole carboxylase, encoded by 1203606.4.peg.2091.
- 5-amino-1-(5-phospho-D-ribosyl)imidazole-4-carboxylate + L-aspartate(1-) + ATP → (S)-2-[5-Amino-1-(5-phospho-D-ribosyl)imidazole-4-carboxamido]succinate + ADP + proton + hydrogenphosphate in the cytosol. phosphoribosylaminoimidazolesuccinocarboxamide synthase (EC 6.3.2.6), encoded by 1203606.4.peg.2090.